Cardiolipin Biosynthesis CL(14:1(11Z)/16:1(11Z)/18:0/22:0) (PW010103)

Organism: Saccharomyces cerevisiae S288C
Source: YMDB

Reactions of these enzymes among the pathway's metabolites
1. PA(14:1(11Z)/16:1(11Z)) + Hydrogen Ion + Cytidine triphosphate => Pyrophosphate + CDP-DG(14:1(11Z)/16:1(11Z)); enzyme: Phosphatidate cytidylyltransferase (CDS1), Phosphatidate cytidylyltransferase, mitochondrial (TAM41)
2. CDP-DG(14:1(11Z)/16:1(11Z)) + Glycerol 3-phosphate => PGP(14:1(11Z)/16:1(11Z)) + Hydrogen Ion + Cytidine monophosphate; enzyme: CDP-diacylglycerol--glycerol-3-phosphate 3-phosphatidyltransferase (PGS1)
3. PGP(14:1(11Z)/16:1(11Z)) + Water => Phosphate + PG(14:1(11Z)/16:1(11Z)); enzyme: Phosphatidylglycerophosphatase GEP4, mitochondrial (GEP4)
4. PG(14:1(11Z)/16:1(11Z)) + CDP-DG(18:0/22:0) => Cytidine monophosphate + Hydrogen Ion + CL(14:1(11Z)/16:1(11Z)/18:0/22:0); enzyme: Cardiolipin synthase (CRD1)
5. CL(14:1(11Z)/16:1(11Z)/18:0/22:0) => 1-MLCL(0:0/16:0/16:0/16:0); enzyme: Cld1p (N1P9W4)
6. 2-MLCL(16:0/16:0/16:0/0:0) => CL(14:1(11Z)/16:1(11Z)/18:0/22:0); enzyme: Taz1p (N1NWI7)

Proteins
Probable 1-acyl-sn-glycerol-3-phosphate acyltransferase (SLC1, YDL052C, P33333); Glycerol-3-phosphate O-acyltransferase 1 (GPT1, YBL011W, P32784); Glycerol-3-phosphate O-acyltransferase 2 (GPT2, YKR067W, P36148); Lysophospholipid acyltransferase (ALE1, YOR175C, Q08548); CDP-diacylglycerol--glycerol-3-phosphate 3-phosphatidyltransferase (PGS1, YCL004W, P25578); Phosphatidate cytidylyltransferase (CDS1, YBR029C, P38221); Cardiolipin synthase (CRD1, YDL142C, Q07560); Lipase 5 (TGL5, YOR081C, Q12043); Lipase 4 (TGL4, YKR089C, P36165); Phosphatidylglycerophosphatase GEP4, mitochondrial (GEP4, YHR100C, P38812); Taz1p (N1NWI7); Cld1p (N1P9W4); Mitochondrial distribution and morphology protein 35 (MDM35, YKL053C-A, O60200); Mitochondrial distribution and morphology protein 10 (MDM10, YAL010C, P18409); Maintenance of mitochondrial morphology protein 1 (MMM1, YLL006W, P41800); Mitochondrial distribution and morphology protein 34 (MDM34, YGL219C, P53083); Phosphatidate cytidylyltransferase, mitochondrial (TAM41, YGR046W, P53230); Protein UPS1, mitochondrial (UPS1, YLR193C, Q05776); Lysophosphatidic acid:oleoyl-CoA acyltransferase 1 (LOA1, YPR139C, Q06508); Mitochondrial distribution and morphology protein 12 (MDM12, YOL009C, Q92328)

Metabolites
Coenzyme A; Glycerol 3-phosphate; Pyrophosphate; LPA(16:0/0:0); Cytidine triphosphate; Palmityl-CoA; Dihydroxyacetone phosphate; Cytidine monophosphate; NADPH; NADP; hexadec-2-enoyl-CoA; palmitoyl-CoA; hydron; water; phosphate; PA(16:0/16:1(9Z)); CL(14:1(11Z)/16:1(11Z)/18:0/22:0); 1-MLCL(0:0/16:0/16:0/16:0); 2-MLCL(16:0/16:0/16:0/0:0); CDP-DG(14:1(11Z)/16:1(11Z)); CDP-DG(18:0/22:0); PA(14:1(11Z)/16:1(11Z)); PGP(14:1(11Z)/16:1(11Z)); PG(14:1(11Z)/16:1(11Z)); Glycerone phosphate